One subsystem of MIT1002_union_SEED_model (C-CoMP-STC/GEM-mit1002), a genome-scale metabolic model of Alteromonas macleodii: 7 reactions and 5 genes.
The model file names no subsystems; reactions are grouped by the subsystem or pathway that their identifiers have in BiGG, VMH, KEGG or MetaCyc, so a group may be only a fragment of its pathway.

1. rxn02415, EC 4.1.1.-
   H+ + Caffeate → CO2 + 3,4-Dihydroxystyrene  (cytosol_0)
   Genes: MIT1002_00167

2. sinapoyl aldehyde:NAD oxidoreductase, EC 1.2.1.68
   H2O + NAD + Sinapaldehyde ⇌ NADH + 2 H+ + Sinapate  (cytosol_0)
   Genes: MIT1002_01513

3. sinapoyl aldehyde:NADP oxidoreductase, EC 1.2.1.68
   H2O + NADP + Sinapaldehyde ⇌ NADPH + 2 H+ + Sinapate  (cytosol_0)
   Genes: MIT1002_01513

4. beta-D-Glucosyl-2-coumarinate glucohydrolase, EC 3.2.1.21
   H2O + beta-D-Glucosyl-2-coumarinate ⇌ D-Glucose + 2-Coumarinate  (cytosol_0)
   Genes: MIT1002_03842 or MIT1002_03840 or MIT1002_04101

5. Coniferyl aldehyde:NAD oxidoreductase, EC 1.2.1.68
   H2O + NAD + Ferulaldehyde ⇌ NADH + 2 H+ + Ferulate  (cytosol_0)
   Genes: MIT1002_01513

6. Coniferyl aldehyde:NADP oxidoreductase, EC 1.2.1.68
   H2O + NADP + Ferulaldehyde ⇌ NADPH + 2 H+ + Ferulate  (cytosol_0)
   Genes: MIT1002_01513

7. phenylacrylic acid decarboxylase, EC 4.1.1.-
   H+ + 4-Coumarate → CO2 + 4-Vinylphenol  (cytosol_0)
   Genes: MIT1002_00167

Genes: MIT1002_00167, MIT1002_01513, MIT1002_03842, MIT1002_03840, MIT1002_04101

Subsystem: Phenylpropanoid biosynthesis